A KEGG organism pathway
Organism: Virgibacillus halodenitrificans (Prokaryotes > Bacteria > Bacilli > Virgibacillus) (part 2 of 2)
Projected from a reference pathway through KEGG orthologs, so not all of it need apply to this organism.

Reaction sequence 12:
(3) Dihydrolipoylprotein => Enzyme N6-(dihydrolipoyl)lysine. Dihydrolipoylprotein + Lipoyl-carrier protein E2 <=> Glycine cleavage system H + Enzyme N6-(dihydrolipoyl)lysine (R12432, EC 2.3.1.204). Catalysed by lipoyl-[GcvH]:protein N-lipoyltransferase: BME96_17025.

Reaction sequence 13 (genes listed for only part of it):
(1) L-Glutamate => L-Glutamyl-tRNA(Glu). tRNA(Glu) + L-Glutamate + ATP <=> L-Glutamyl-tRNA(Glu) + Diphosphate + AMP (R05578, EC 6.1.1.24). Catalysed by nondiscriminating glutamyl-tRNA synthetase: BME96_00610.
(2) L-Glutamyl-tRNA(Glu) => (S)-4-Amino-5-oxopentanoate. Reaction R04109 (BME96_07970), as in step 1 of reaction sequence 4.
(3) (S)-4-Amino-5-oxopentanoate => 5-Aminolevulinate. Reaction R02272 (BME96_03275, BME96_07995), as in step 2 of reaction sequence 4.
(4) 5-Aminolevulinate => Porphobilinogen. Reaction R00036 (BME96_07990), as in step 3 of reaction sequence 4.
(5) Porphobilinogen => Hydroxymethylbilane. Reaction R00084 (BME96_07980), as in step 4 of reaction sequence 4.
(6) Hydroxymethylbilane => Uroporphyrinogen III. Reaction R03165 (BME96_07985), as in step 5 of reaction sequence 4.
(7) Uroporphyrinogen III => Coproporphyrinogen III. Reaction R03197 (BME96_04405), as in step 6 of reaction sequence 4.
(8) Coproporphyrinogen III => Protoporphyrinogen IX. Reaction R03220 or R06895. No gene is listed for this step.
(9) Protoporphyrinogen IX => Protoporphyrin. Protoporphyrinogen IX + 3 Oxygen <=> Protoporphyrin + 3 Hydrogen peroxide (R03222, EC 1.3.3.4). Catalysed by protoporphyrinogen/coproporphyrinogen III oxidase: BME96_04415.
(10) Protoporphyrin => Heme. Protoporphyrin + Fe2+ <=> Heme + 2 H+ (R00310, EC 4.98.1.1). Catalysed by protoporphyrin/coproporphyrin ferrochelatase: BME96_04410.

Reaction sequence 14 (genes listed for only part of it):
(1) Malonyl-[acyl-carrier protein] => Malonyl-[acp] methyl ester. Reaction R09543. No gene is listed for this step.
(2) Malonyl-[acp] methyl ester => 3-Ketoglutaryl-[acp] methyl ester. Malonyl-[acp] methyl ester + Malonyl-[acyl-carrier protein] <=> 3-Ketoglutaryl-[acp] methyl ester + CO2 + Acyl-carrier protein (R10115, EC 2.3.1.179). Catalysed by 3-oxoacyl-[acyl-carrier-protein] synthase II: BME96_04685.
(3) 3-Ketoglutaryl-[acp] methyl ester => 3-Hydroxyglutaryl-[acp] methyl ester. 3-Ketoglutaryl-[acp] methyl ester + NADPH + H+ <=> 3-Hydroxyglutaryl-[acp] methyl ester + NADP+ (R10116, EC 1.1.1.100). Catalysed by 3-oxoacyl-[acyl-carrier protein] reductase: BME96_10425, BME96_10925, BME96_14975, BME96_18400.
(4) 3-Hydroxyglutaryl-[acp] methyl ester => Enoylglutaryl-[acp] methyl ester. 3-Hydroxyglutaryl-[acp] methyl ester <=> Enoylglutaryl-[acp] methyl ester + H2O (R10117, EC 4.2.1.59). Catalysed by 3-hydroxyacyl-[acyl-carrier-protein] dehydratase: BME96_16660.
(5) Enoylglutaryl-[acp] methyl ester => Glutaryl-[acp] methyl ester. Enoylglutaryl-[acp] methyl ester + NADPH + H+ <=> Glutaryl-[acp] methyl ester + NADP+ (R10118, EC 1.3.1.10). Catalysed by enoyl-[acyl-carrier protein] reductase I: BME96_01145.
(6) Glutaryl-[acp] methyl ester => 3-Ketopimeloyl-[acp] methyl ester. Glutaryl-[acp] methyl ester + Malonyl-[acyl-carrier protein] <=> 3-Ketopimeloyl-[acp] methyl ester + CO2 + Acyl-carrier protein (R10119, EC 2.3.1.179). Catalysed by 3-oxoacyl-[acyl-carrier-protein] synthase II: BME96_04685.
(7) 3-Ketopimeloyl-[acp] methyl ester => 3-Hydroxypimeloyl-[acp] methyl ester. 3-Ketopimeloyl-[acp] methyl ester + NADPH + H+ <=> 3-Hydroxypimeloyl-[acp] methyl ester + NADP+ (R10120, EC 1.1.1.100). Catalysed by 3-oxoacyl-[acyl-carrier protein] reductase: BME96_10425, BME96_10925, BME96_14975, BME96_18400.
(8) 3-Hydroxypimeloyl-[acp] methyl ester => Enoylpimeloyl-[acp] methyl ester. 3-Hydroxypimeloyl-[acp] methyl ester <=> Enoylpimeloyl-[acp] methyl ester + H2O (R10121, EC 4.2.1.59). Catalysed by 3-hydroxyacyl-[acyl-carrier-protein] dehydratase: BME96_16660.
(9) Enoylpimeloyl-[acp] methyl ester => Pimeloyl-[acyl-carrier protein] methyl ester. Enoylpimeloyl-[acp] methyl ester + NADPH + H+ <=> Pimeloyl-[acyl-carrier protein] methyl ester + NADP+ (R10122, EC 1.3.1.10). Catalysed by enoyl-[acyl-carrier protein] reductase I: BME96_01145.
(10) Pimeloyl-[acyl-carrier protein] methyl ester => Pimeloyl-[acyl-carrier protein]. Reaction R09725. No gene is listed for this step.

Reaction sequence 15 (genes listed for only part of it):
(1) Sulfur-carrier protein => Adenylyl-[sulfur-carrier protein]. Sulfur-carrier protein + ATP <=> Adenylyl-[sulfur-carrier protein] + Diphosphate (R07459, EC 2.7.7.73). Catalysed by sulfur carrier protein ThiS adenylyltransferase: BME96_15090.
(2) Adenylyl-[sulfur-carrier protein] => Thiocarboxy-[sulfur-carrier protein]. [Enzyme]-S-sulfanylcysteine + Adenylyl-[sulfur-carrier protein] + Reduced acceptor <=> AMP + Thiocarboxy-[sulfur-carrier protein] + [Enzyme]-cysteine + Acceptor (R07461, EC 2.8.1.4). Catalysed by tRNA uracil 4-sulfurtransferase: BME96_07400.
(3) New starting compound: Glycine => Iminoglycine. Glycine + Oxygen <=> Iminoglycine + Hydrogen peroxide (R07463, EC 1.4.3.19). Catalysed by glycine oxidase: BME96_15100.
(4) 1-Deoxy-D-xylulose 5-phosphate + Iminoglycine + Thiocarboxy-[sulfur-carrier protein] => 2-[(2R,5Z)-2-Carboxy-4-methylthiazol-5(2H)-ylidene]ethyl phosphate. 1-Deoxy-D-xylulose 5-phosphate + Iminoglycine + Thiocarboxy-[sulfur-carrier protein] <=> 2-[(2R,5Z)-2-Carboxy-4-methylthiazol-5(2H)-ylidene]ethyl phosphate + Sulfur-carrier protein + 2 H2O (R10247, EC 2.8.1.10). Catalysed by thiazole synthase: BME96_15095.
(5) 2-[(2R,5Z)-2-Carboxy-4-methylthiazol-5(2H)-ylidene]ethyl phosphate <=> 2-(2-Carboxy-4-methylthiazol-5-yl)ethyl phosphate (R09977, EC 5.3.99.10). Catalysed by thiazole tautomerase (transcriptional regulator TenI): BME96_15105.
(6) New starting compound: Aminoimidazole ribotide => 4-Amino-2-methyl-5-(phosphooxymethyl)pyrimidine. Reaction R03472. No gene is listed for this step.
(7) 4-Amino-2-methyl-5-(phosphooxymethyl)pyrimidine => 4-Amino-5-hydroxymethyl-2-methylpyrimidine diphosphate. ATP + 4-Amino-2-methyl-5-(phosphooxymethyl)pyrimidine <=> ADP + 4-Amino-5-hydroxymethyl-2-methylpyrimidine diphosphate (R04509, EC 2.7.4.7). Catalysed by hydroxymethylpyrimidine/phosphomethylpyrimidine kinase: BME96_01595.
(8) 4-Amino-5-hydroxymethyl-2-methylpyrimidine diphosphate + 2-(2-Carboxy-4-methylthiazol-5-yl)ethyl phosphate => Thiamin monophosphate. 4-Amino-5-hydroxymethyl-2-methylpyrimidine diphosphate + 2-(2-Carboxy-4-methylthiazol-5-yl)ethyl phosphate <=> Thiamin monophosphate + Diphosphate + CO2 (R10712, EC 2.5.1.3). Catalysed by thiamine-phosphate pyrophosphorylase: BME96_01585.
(9) Thiamin monophosphate => Thiamin diphosphate. ATP + Thiamin monophosphate <=> ADP + Thiamin diphosphate (R00617, EC 2.7.4.16). Catalysed by thiamine-monophosphate kinase: BME96_02490.

Reaction sequence 16:
(1) L-Glutamine => Carbamoyl phosphate. 2 ATP + L-Glutamine + HCO3- + H2O <=> 2 ADP + Orthophosphate + L-Glutamate + Carbamoyl phosphate (R00575, EC 6.3.5.5). Catalysed by carbamoyl-phosphate synthase large subunit: BME96_03970, BME96_11085; carbamoyl-phosphate synthase small subunit: BME96_11090.
(2) Carbamoyl phosphate => N-Carbamoyl-L-aspartate. Carbamoyl phosphate + L-Aspartate <=> Orthophosphate + N-Carbamoyl-L-aspartate (R01397, EC 2.1.3.2). Catalysed by aspartate carbamoyltransferase catalytic subunit: BME96_11100.
(3) N-Carbamoyl-L-aspartate => (S)-Dihydroorotate. (S)-Dihydroorotate + H2O <=> N-Carbamoyl-L-aspartate (R01993, EC 3.5.2.3). Catalysed by dihydroorotase: BME96_11095.
(4) (S)-Dihydroorotate => Orotate. (S)-Dihydroorotate + NAD+ <=> Orotate + H+ + NADH (R01869, EC 1.3.1.14). Catalysed by dihydroorotate dehydrogenase electron transfer subunit: BME96_11080; dihydroorotate dehydrogenase (NAD+) catalytic subunit: BME96_11075.
(5) Orotate + 5-Phospho-alpha-D-ribose 1-diphosphate => Orotidine 5'-phosphate. Orotidine 5'-phosphate + Diphosphate <=> Orotate + 5-Phospho-alpha-D-ribose 1-diphosphate (R01870, EC 2.4.2.10). Catalysed by orotate phosphoribosyltransferase: BME96_11065.
(6) Orotidine 5'-phosphate => UMP. Orotidine 5'-phosphate <=> UMP + CO2 (R00965, EC 4.1.1.23). Catalysed by orotidine-5'-phosphate decarboxylase: BME96_11070.

Reaction sequence 17 (genes listed for only part of it):
(1) L-Tryptophan => L-Formylkynurenine. L-Tryptophan + Oxygen <=> L-Formylkynurenine (R00678, EC 1.13.11.11). Catalysed by tryptophan 2,3-dioxygenase: BME96_06520.
(2) L-Formylkynurenine => L-Kynurenine. L-Formylkynurenine + H2O <=> Formate + L-Kynurenine (R01959, EC 3.5.1.9). Catalysed by arylformamidase: BME96_06515.
(3) L-Kynurenine => 3-Hydroxy-L-kynurenine. Reaction R01960. No gene is listed for this step.
(4) 3-Hydroxy-L-kynurenine => 3-Hydroxyanthranilate. 3-Hydroxy-L-kynurenine + H2O <=> 3-Hydroxyanthranilate + L-Alanine (R02668, EC 3.7.1.3). Catalysed by kynureninase: BME96_06510.
(5) 3-Hydroxyanthranilate => 2-Amino-3-carboxymuconate semialdehyde. Reaction R02665. No gene is listed for this step.
(6) 2-Amino-3-carboxymuconate semialdehyde => Quinolinate. Quinolinate + H2O <=> 2-Amino-3-carboxymuconate semialdehyde (R04293). Non-enzymatic.
(7) Quinolinate => Nicotinate D-ribonucleotide. Nicotinate D-ribonucleotide + Diphosphate + CO2 <=> Quinolinate + 5-Phospho-alpha-D-ribose 1-diphosphate (R03348, EC 2.4.2.19). Catalysed by nicotinate-nucleotide pyrophosphorylase (carboxylating): BME96_18370.
(8) Nicotinate D-ribonucleotide => Deamino-NAD+. ATP + Nicotinate D-ribonucleotide <=> Diphosphate + Deamino-NAD+ (R03005, EC 2.7.7.18). Catalysed by nicotinate-nucleotide adenylyltransferase: BME96_08425.
(9) Deamino-NAD+ => NAD+. ATP + Deamino-NAD+ + Ammonia <=> AMP + Diphosphate + NAD+ (R00189, EC 6.3.1.5). Catalysed by NAD+ synthase: BME96_08145.

Further reactions:
Cobalt-factor III => Cobalt-precorrin 4. S-Adenosyl-L-methionine + Cobalt-factor III + Reduced acceptor <=> S-Adenosyl-L-homocysteine + Cobalt-precorrin 4 + Acceptor (R11580, EC 2.1.1.272). Catalysed by precorrin-3B C17-methyltransferase / cobalt-factor III methyltransferase: BME96_12925.
Precorrin 3B => Precorrin 4. S-Adenosyl-L-methionine + Precorrin 3B <=> S-Adenosyl-L-homocysteine + Precorrin 4 (R05180, EC 2.1.1.131). Catalysed by precorrin-3B C17-methyltransferase / cobalt-factor III methyltransferase: BME96_12925.
2-Methoxy-6-all-trans-polyprenyl-1,4-benzoquinol => 5-Methoxy-2-methyl-3-(all-trans-polyprenyl)benzene-1,4-diol. S-Adenosyl-L-methionine + 2-Methoxy-6-all-trans-polyprenyl-1,4-benzoquinol <=> S-Adenosyl-L-homocysteine + 5-Methoxy-2-methyl-3-(all-trans-polyprenyl)benzene-1,4-diol (R09737, EC 2.1.1.201). Catalysed by demethylmenaquinone methyltransferase / 2-methoxy-6-polyprenyl-1,4-benzoquinol methylase: BME96_09720.
D-Fructose 6-phosphate => D-Mannose 6-phosphate. D-Mannose 6-phosphate <=> D-Fructose 6-phosphate (R00772, EC 5.3.1.8). Catalysed by mannose-6-phosphate isomerase: BME96_16255.
D-Glucose 1-phosphate => UDP-glucose. UTP + D-Glucose 1-phosphate <=> Diphosphate + UDP-glucose (R00289, EC 2.7.7.9). Catalysed by UTP--glucose-1-phosphate uridylyltransferase: BME96_16125, BME96_16460.
Thiamin monophosphate => Thiamine. Thiamin monophosphate + H2O <=> Thiamine + Orthophosphate (R02135, EC 3.1.3.1). Catalysed by alkaline phosphatase: BME96_02990.
Thiamine => Thiamin diphosphate. ATP + Thiamine <=> AMP + Thiamin diphosphate (R00619, EC 2.7.6.2). Catalysed by thiamine pyrophosphokinase: BME96_10985.
Dethiobiotin => Biotin. Dethiobiotin + Sulfur donor + 2 S-Adenosyl-L-methionine + 2 e- + 2 H+ <=> Biotin + 2 L-Methionine + 2 5'-Deoxyadenosine (R01078, EC 2.8.1.6). Catalysed by biotin synthase: BME96_01850.
3-Aminopropanal => beta-Alanine. 3-Aminopropanal + NAD+ + H2O <=> beta-Alanine + NADH + H+ (R00904, EC 1.2.1.3). Catalysed by aldehyde dehydrogenase (NAD+): BME96_06210, BME96_06500, BME96_09365, BME96_12005, BME96_15645.
[Lipoyl-carrier protein E2]-N6-octanoyl-L-lysine => Enzyme N6-(dihydrolipoyl)lysine. [Lipoyl-carrier protein E2]-N6-octanoyl-L-lysine + [Fe-S] cluster scaffold protein carrying a [4Fe-4S]2+ cluster + 2 S-Adenosyl-L-methionine + 2 Reduced [2Fe-2S] ferredoxin + 8 H+ <=> Enzyme N6-(dihydrolipoyl)lysine + [Fe-S] cluster scaffold protein + 2 Hydrogen sulfide + 4 Fe2+ + 2 L-Methionine + 2 5'-Deoxyadenosine + 2 Oxidized [2Fe-2S] ferredoxin (R12423, EC 2.8.1.8). Catalysed by lipoyl synthase: BME96_01725.
Fe-coproporphyrin III => Heme. Fe-coproporphyrin III + 2 S-Adenosyl-L-methionine <=> Heme + 2 CO2 + 2 5'-Deoxyadenosine + 2 L-Methionine (R12002, EC 1.3.98.6). Catalysed by AdoMet-dependent heme synthase: BME96_04645.
D-Ribose 5-phosphate + D-Glyceraldehyde 3-phosphate + L-Glutamine => Pyridoxal phosphate. D-Ribose 5-phosphate + D-Glyceraldehyde 3-phosphate + L-Glutamine <=> Pyridoxal phosphate + L-Glutamate + 3 H2O + Orthophosphate (R10089, EC 4.3.3.6). Catalysed by pyridoxal 5'-phosphate synthase pdxS subunit: BME96_00065; pyridoxal 5'-phosphate synthase pdxT subunit: BME96_00070.
Chorismate => 4-Amino-4-deoxychorismate. Chorismate + L-Glutamine <=> 4-Amino-4-deoxychorismate + L-Glutamate (R01716, EC 2.6.1.85). Catalysed by para-aminobenzoate synthetase component II: BME96_03310; para-aminobenzoate synthetase / 4-amino-4-deoxychorismate lyase: BME96_03305.
4-Amino-4-deoxychorismate => 4-Aminobenzoate. 4-Amino-4-deoxychorismate <=> 4-Aminobenzoate + Pyruvate (R05553, EC 4.1.3.38). Catalysed by para-aminobenzoate synthetase / 4-amino-4-deoxychorismate lyase: BME96_03305.
Phylloquinone => Phylloquinol. Phylloquinone + NADH + H+ <=> Phylloquinol + NAD+ (R03816, EC 1.6.5.2). Catalysed by NAD(P)H dehydrogenase (quinone): BME96_17595.
Heme => Heme O. Heme + H2O + trans,trans-Farnesyl diphosphate <=> Heme O + Diphosphate (R07411, EC 2.5.1.141). Catalysed by heme o synthase: BME96_02900, BME96_02955, BME96_11375.
Heme O => Heme A. Heme O + H2O + 2 Acceptor <=> Heme A + 2 Reduced acceptor (R07412, EC 1.17.99.9). Catalysed by heme a synthase: BME96_11380.
GTP => 7,8-Dihydroneopterin 3'-triphosphate. GTP + H2O <=> 7,8-Dihydroneopterin 3'-triphosphate + Formate (R00424, EC 3.5.4.16). Catalysed by GTP cyclohydrolase IB: BME96_10210.
4-Methyl-5-(2-phosphooxyethyl)thiazole + 4-Amino-5-hydroxymethyl-2-methylpyrimidine diphosphate => Thiamin monophosphate. 4-Amino-5-hydroxymethyl-2-methylpyrimidine diphosphate + 4-Methyl-5-(2-phosphooxyethyl)thiazole <=> Diphosphate + Thiamin monophosphate (R03223, EC 2.5.1.3). Catalysed by thiamine-phosphate pyrophosphorylase: BME96_01585.
Menaquinone => Menaquinol. Menaquinone + H+ + NADH <=> Menaquinol + NAD+ (R02964, EC 1.6.5.2). Catalysed by NAD(P)H dehydrogenase (quinone): BME96_17595.
NAD+ => NADP+. ATP + NAD+ <=> ADP + NADP+ (R00104, EC 2.7.1.23). Catalysed by NAD+ kinase: BME96_04775, BME96_07410.
Dihydrofolate <=> Folate. Dihydrofolate + NAD+ <=> Folate + NADH + H+ (R02235, EC 1.5.1.3). Catalysed by dihydrofolate reductase: BME96_10010.
Folate => Tetrahydrofolate. Tetrahydrofolate + 2 NAD+ <=> Folate + 2 NADH + 2 H+ (R00937, EC 1.5.1.3). Catalysed by dihydrofolate reductase: BME96_10010.
Tetrahydrofolate <=> THF-L-glutamate. ATP + Tetrahydrofolate + L-Glutamate <=> ADP + Orthophosphate + THF-L-glutamate (R00942, EC 6.3.2.17). Catalysed by dihydrofolate synthase / folylpolyglutamate synthase: BME96_08030.
Folate => Tetrahydrofolate. Tetrahydrofolate + 2 NADP+ <=> Folate + 2 NADPH + 2 H+ (R00940, EC 1.5.1.3). Catalysed by dihydrofolate reductase: BME96_10010.
Dihydrofolate <=> Folate. Dihydrofolate + NADP+ <=> Folate + NADPH + H+ (R02236, EC 1.5.1.3). Catalysed by dihydrofolate reductase: BME96_10010.
Thiamine => 5-(2-Hydroxyethyl)-4-methylthiazole + 4-Amino-5-hydroxymethyl-2-methylpyrimidine. Thiamine + H2O <=> 4-Amino-5-hydroxymethyl-2-methylpyrimidine + 5-(2-Hydroxyethyl)-4-methylthiazole + H+ (R02133, EC 3.5.99.2). Catalysed by thiaminase (transcriptional activator TenA): BME96_14245.
4-Amino-5-hydroxymethyl-2-methylpyrimidine => 4-Amino-2-methyl-5-(phosphooxymethyl)pyrimidine. ATP + 4-Amino-5-hydroxymethyl-2-methylpyrimidine <=> ADP + 4-Amino-2-methyl-5-(phosphooxymethyl)pyrimidine (R03471, EC 2.7.1.49). Catalysed by hydroxymethylpyrimidine/phosphomethylpyrimidine kinase: BME96_01595.
5-(2-Hydroxyethyl)-4-methylthiazole => 4-Methyl-5-(2-phosphooxyethyl)thiazole. ATP + 5-(2-Hydroxyethyl)-4-methylthiazole <=> ADP + 4-Methyl-5-(2-phosphooxyethyl)thiazole (R04448, EC 2.7.1.50). Catalysed by hydroxyethylthiazole kinase: BME96_01590.
Enzyme N6-(dihydrolipoyl)lysine <=> Enzyme N6-(lipoyl)lysine. Enzyme N6-(dihydrolipoyl)lysine + NAD+ <=> Enzyme N6-(lipoyl)lysine + NADH + H+ (R07618, EC 1.8.1.4). Catalysed by dihydrolipoyl dehydrogenase: BME96_09305, BME96_11465.
Pyridoxal <=> Pyridoxal phosphate. ATP + Pyridoxal <=> ADP + Pyridoxal phosphate (R00174, EC 2.7.1.35). Catalysed by pyridoxine kinase: BME96_02045, BME96_14325.
L-Methionine => S-Adenosyl-L-methionine. Orthophosphate + Diphosphate + S-Adenosyl-L-methionine <=> ATP + L-Methionine + H2O (R00177, EC 2.5.1.6). Catalysed by S-adenosylmethionine synthetase: BME96_12095.
Nicotinate => Nicotinate D-ribonucleotide. Nicotinate D-ribonucleotide + Diphosphate + ADP + Orthophosphate <=> Nicotinate + 5-Phospho-alpha-D-ribose 1-diphosphate + ATP + H2O + H+ (R01724, EC 6.3.4.21). Catalysed by nicotinate phosphoribosyltransferase: BME96_07305.
Cob(I)alamin => Cobamide coenzyme. ATP + Cob(I)alamin <=> Triphosphate + Cobamide coenzyme (R01492, EC 2.5.1.17). Catalysed by cob(I)alamin adenosyltransferase: BME96_05445.
Pyridoxine <=> Pyridoxine phosphate. ATP + Pyridoxine <=> ADP + Pyridoxine phosphate (R01909, EC 2.7.1.35). Catalysed by pyridoxine kinase: BME96_02045, BME96_14325.
L-Cysteine => [Enzyme]-S-sulfanylcysteine. [Enzyme]-cysteine + L-Cysteine <=> [Enzyme]-S-sulfanylcysteine + L-Alanine (R07460, EC 2.8.1.7). Catalysed by cysteine desulfurase: BME96_07395, BME96_08280.
Octanoic acid => [Lipoyl-carrier protein E2]-N6-octanoyl-L-lysine. ATP + Octanoic acid + Lipoyl-carrier protein E2 <=> [Lipoyl-carrier protein E2]-N6-octanoyl-L-lysine + AMP + Diphosphate (R12429, EC 6.3.1.20). Catalysed by lipoate---protein ligase: BME96_04440.
7,8-Dihydrobiopterin => Tetrahydrobiopterin. Tetrahydrobiopterin + NADP+ <=> 7,8-Dihydrobiopterin + NADPH + H+ (R11765, EC 1.5.1.3). Catalysed by dihydrofolate reductase: BME96_10010.
THF-polyglutamate <=> THF-polyglutamate. ATP + THF-polyglutamate(n) + L-Glutamate <=> ADP + Orthophosphate + THF-polyglutamate(n+1) (R04241, EC 6.3.2.17). Catalysed by dihydrofolate synthase / folylpolyglutamate synthase: BME96_08030.

This pathway is Biosynthesis of cofactors - Virgibacillus halodenitrificans.
KEGG pathway vhl01240

Modules complete in this genome:
Riboflavin biosynthesis, plants and bacteria, GTP => riboflavin/FMN/FAD (M00125)
Tetrahydrofolate biosynthesis, GTP => THF (M00126)
Adenine ribonucleotide biosynthesis, IMP => ADP,ATP (M00049)
Pyrimidine ribonucleotide biosynthesis, UMP => UDP/UTP,CDP/CTP (M00052)
C1-unit interconversion, prokaryotes (M00140)
Menaquinone biosynthesis, chorismate (+ polyprenyl-PP) => menaquinol (M00116)
Pantothenate biosynthesis, valine/L-aspartate => pantothenate (M00119)
Coenzyme A biosynthesis, pantothenate => CoA (M00120)
Cobalamin biosynthesis, cobyrinate a,c-diamide => cobalamin (M00122)
Lipoic acid biosynthesis, animals and bacteria, octanoyl-ACP => dihydrolipoyl-H => dihydrolipoyl-E2 (M00883)
Molybdenum cofactor biosynthesis, GTP => molybdenum cofactor (M00880)
Heme biosynthesis, bacteria, glutamyl-tRNA => coproporphyrin III => heme (M00926)
Pyridoxal phosphate biosynthesis, R5P + glyceraldehyde-3P + glutamine => pyridoxal-P (M00916)
